Pichia pastoris (DTUBiobuilder-2021/Pheast): Terpenoid backbone biosynthesis
Organism: Komagataella pastoris
11 reactions and 11 genes.

reaction | equation | compartment | EC | gene rule | PMID
(R)-Mevalonate:NADP+ oxidoreductase (CoA acylating) | 2 H+_H + 2 NADPH_C21H30N7O17P3 + (S)-3-Hydroxy-3-methylglutaryl-CoA_C27H44N7O20P3S → CoA_C21H36N7O16P3S + 2 NADP+_C21H29N7O17P3 + (R)-Mevalonate_C6H12O4 | cytosol | - | PAS_chr2-2_0230 | -
ATP:(R)-mevalonate 5-phosphotransferase | ATP_C10H16N5O13P3 + (R)-Mevalonate_C6H12O4 → ADP_C10H15N5O10P2 + (R)-5-Phosphomevalonate_C6H13O7P | cytosol | - | PAS_chr1-3_0187 | -
ATP:(R)-5-phosphomevalonate phosphotransferase | ATP_C10H16N5O13P3 + (R)-5-Phosphomevalonate_C6H13O7P → ADP_C10H15N5O10P2 + (R)-5-Diphosphomevalonate_C6H14O10P2 | cytosol | - | PAS_chr2-2_0318 | -
ATP:(R)-5-diphosphomevalonate carboxy-lyase (adding ATP; | ATP_C10H16N5O13P3 + (R)-5-Diphosphomevalonate_C6H14O10P2 → ADP_C10H15N5O10P2 + Orthophosphate_H3PO4 + CO2_CO2 + Isopentenyl diphosphate_C5H12O7P2 | cytosol | - | PAS_chr1-4_0003 | -
Coq1 | 2 Isopentenyl diphosphate_C5H12O7P2 + Geranylgeranyl diphosphate_C20H36O7P2 → 2 Diphosphate_P2H4O7 + all-trans-Hexaprenyl diphosphate_C30H52O7P2 | cytosol | - | PAS_chr3_0291 or PAS_chr4_0819 | -
Dimethylallyl-diphosphate:isopentenyl-diphosphate | Dimethylallyl diphosphate_C5H12O7P2 + Isopentenyl diphosphate_C5H12O7P2 → Diphosphate_P2H4O7 + Geranyl diphosphate_C10H20O7P2 | cytosol | - | PAS_chr1-4_0314 or PAS_chr3_1007 | -
Geranyl-diphosphate:isopentenyl-diphosphate geranyltrans-transferase | Isopentenyl diphosphate_C5H12O7P2 + Geranyl diphosphate_C10H20O7P2 → Diphosphate_P2H4O7 + trans,trans-Farnesyl diphosphate_C15H28O7P2 | cytosol | - | PAS_chr1-4_0314 or PAS_chr3_1007 | -
trans,trans-Farnesyl-diphosphate:isopentenyl-diphosphate | trans,trans-Farnesyl diphosphate_C15H28O7P2 + Isopentenyl diphosphate_C5H12O7P2 → Diphosphate_P2H4O7 + Geranylgeranyl diphosphate_C20H36O7P2 | cytosol | - | PAS_chr3_1007 | -
Farnesyl diphosphate:Isopentenyl diphosphate farnesyl cistransferase | trans,trans-Farnesyl diphosphate_C15H28O7P2 + 17 Isopentenyl diphosphate_C5H12O7P2 → 17 Diphosphate_P2H4O7 + Dehydrodolichol diphosphate_C20H36O7P2(C5H8)n | cytosol | - | PAS_chr4_0818 or PAS_chr1-1_0424 | -
Dehydrodolichol diphosphate | Dehydrodolichol diphosphate_C20H36O7P2(C5H8)n ⇌ Dolichyl diphosphate_C20H38O7P2(C5H8)n | cytosol | - | - | -
Isopentenyl-diphosphate delta3-delta2-isomerase | Isopentenyl diphosphate_C5H12O7P2 → Dimethylallyl diphosphate_C5H12O7P2 | cytosol | - | PAS_chr1-4_0429 | -